AGORA2 Burkholderia cenocepacia PC184: Fatty acid synthesis (part 1 of 2)
Organism: Burkholderia cenocepacia PC184
156 reactions and 63 genes.

1. enoyl-[acyl-carrier-protein] reductase (NADH) (n-C10:0) (EAR100x), EC 1.3.1.9
   H+ + NADH + trans-Dec-2-enoyl-[acyl-carrier protein] => Decanoyl-ACP (n-C10:0ACP) + NAD+  (cytosol)
   Genes: BCPG_RS27490

2. 3-oxoacyl-[acyl-carrier-protein] synthase (n-C12:0) (3OAS120), EC 2.3.1.41
   Decanoyl-ACP (n-C10:0ACP) + H+ + Malonyl-[acyl-carrier protein] => 3-Oxododecanoyl-[acyl-carrier protein] + acyl carrier protein + CO2  (cytosol)
   Genes: BCPG_RS03495 and (BCPG_RS22580 or BCPG_RS03515)

3. 3-oxoacyl-[acyl-carrier-protein] reductase (n-C12:0) (3OAR120), EC 1.1.1.100
   3-Oxododecanoyl-[acyl-carrier protein] + H+ + NADPH <=> (R)-3-Hydroxydodecanoyl-[acyl-carrier protein] + NADP+  (cytosol)
   Genes: BCPG_RS03505 or BCPG_RS18825 or BCPG_RS20835 or BCPG_RS29575 or BCPG_RS24340 or BCPG_RS12120 or BCPG_RS31130

4. Fatty-acyl-ACP synthase (n-C14:0ACP), reversed (FAS140ACPrev)
   acyl carrier protein + CO2 + H2O + Myristoyl-ACP (n-C14:0ACP) + 2 NADP+ => Dodecanoyl-ACP (n-C12:0ACP) + 3 H+ + Malonyl-[acyl-carrier protein] + 2 NADPH  (cytosol)

5. 3-oxoacyl-[acyl-carrier-protein] synthase (n-C14:0) (3OAS140), EC 2.3.1.41
   Dodecanoyl-ACP (n-C12:0ACP) + H+ + Malonyl-[acyl-carrier protein] => 3-Oxotetradecanoyl-[acyl-carrier protein] + acyl carrier protein + CO2  (cytosol)
   Genes: BCPG_RS03495 and (BCPG_RS03515 or BCPG_RS22580)

6. 3-oxoacyl-[acyl-carrier-protein] reductase (n-C14:0) (3OAR140), EC 1.1.1.100
   3-Oxotetradecanoyl-[acyl-carrier protein] + H+ + NADPH <=> (R)-3-Hydroxytetradecanoyl-[acyl-carrier protein] + NADP+  (cytosol)
   Genes: BCPG_RS03505 or BCPG_RS18825 or BCPG_RS29575 or BCPG_RS12120 or BCPG_RS24340 or BCPG_RS20835 or BCPG_RS31130

7. 3-oxoacyl-[acyl-carrier-protein] synthase (n-C10:0) (3OAS100), EC 2.3.1.41
   H+ + Malonyl-[acyl-carrier protein] + Octanoyl-ACP (n-C8:0ACP) => 3-Oxodecanoyl-[acyl-carrier protein] + acyl carrier protein + CO2  (cytosol)
   Genes: (BCPG_RS03515 or BCPG_RS22580) and BCPG_RS03495

8. 3-oxoacyl-[acyl-carrier-protein] reductase (n-C10:0) (3OAR100), EC 1.1.1.100
   3-Oxodecanoyl-[acyl-carrier protein] + H+ + NADPH <=> (R)-3-Hydroxydecanoyl-[acyl-carrier protein] + NADP+  (cytosol)
   Genes: BCPG_RS03505 or BCPG_RS18825 or BCPG_RS24340 or BCPG_RS29575 or BCPG_RS20835 or BCPG_RS12120 or BCPG_RS31130

9. 10-methyl-undecanoyl-ACPmalonyl-[acyl-carrier-protein] C-acyltransferase (decarboxylating) (3OAS10M11), EC 2.3.1.41
   10-methyl-undecanoyl-ACP + H+ + Malonyl-[acyl-carrier protein] => 12-methyl-3-oxo-tridecanoyl-ACP + acyl carrier protein + CO2  (cytosol)
   Genes: (BCPG_RS22580 or BCPG_RS03515) and BCPG_RS03495

10. 12-methyl-3-oxo-tridecanoyl-ACPNADP+ oxidoreductase (3OAR12M13), EC 1.1.1.100
   12-methyl-3-oxo-tridecanoyl-ACP + H+ + NADPH <=> 12-methyl-3-hydroxy-tridecanoyl-ACP + NADP+  (cytosol)
   Genes: BCPG_RS29575 or BCPG_RS12120 or BCPG_RS24340 or BCPG_RS20835 or BCPG_RS18825 or BCPG_RS03505 or BCPG_RS31130

11. 10-methyl-dodecanoyl-ACPmalonyl-[acyl-carrier-protein] C-acyltransferase (decarboxylating) (3OAS10M12), EC 2.3.1.41
   10-methyl-dodecanoyl-ACP + H+ + Malonyl-[acyl-carrier protein] => 12-methyl-3-oxo-tetra-decanoyl-ACP + acyl carrier protein + CO2  (cytosol)
   Genes: BCPG_RS03495 and (BCPG_RS03515 or BCPG_RS22580)

12. 12-methyl-3-oxo-tetra-decanoyl-ACPNADP+ oxidoreductase (3OAR12M14), EC 1.1.1.100
   12-methyl-3-oxo-tetra-decanoyl-ACP + H+ + NADPH <=> 12-methyl-3-hydroxy-tetra-decanoyl-ACP + NADP+  (cytosol)
   Genes: BCPG_RS31130 or BCPG_RS20835 or BCPG_RS29575 or BCPG_RS24340 or BCPG_RS12120 or BCPG_RS18825 or BCPG_RS03505

13. 12-methyl-3-hydroxy-tetra-decanoyl-ACP hydro-lyase (3HAD12M14), EC 4.2.1.59
   12-methyl-3-hydroxy-tetra-decanoyl-ACP => 12-methyl-trans-tetra-dec-2-enoyl-ACP + H2O  (cytosol)

14. 12mtmrs2eACP[c][e]:nad[c]P+ oxidoreductase (A-specific) (EAR12M14), EC 1.3.1.10
   12-methyl-trans-tetra-dec-2-enoyl-ACP + H+ + NADPH => 12-methyl-tetra-decanoyl-ACP + NADP+  (cytosol)
   Genes: WP_023476918.1

15. 12-methyl-tetra-decanoyl-ACPmalonyl-[acyl-carrier-protein] C-acyltransferase (decarboxylating) (3OAS12M14), EC 2.3.1.41
   12-methyl-tetra-decanoyl-ACP + H+ + Malonyl-[acyl-carrier protein] => 14-methyl-3-oxo-hexa-decanoyl-ACP + acyl carrier protein + CO2  (cytosol)
   Genes: (BCPG_RS03515 or BCPG_RS22580) and BCPG_RS03495

16. 14-methyl-3-oxo-hexa-decanoyl-ACPNADP+ oxidoreductase (3OAR14M16), EC 1.1.1.100
   14-methyl-3-oxo-hexa-decanoyl-ACP + H+ + NADPH <=> 14-methyl-3-hydroxy-hexa-decanoyl-ACP + NADP+  (cytosol)
   Genes: BCPG_RS20835 or BCPG_RS29575 or BCPG_RS24340 or BCPG_RS12120 or BCPG_RS18825 or BCPG_RS03505 or BCPG_RS31130

17. 14-methyl-3-hydroxy-hexa-decanoyl-ACP hydro-lyase (3HAD14M16), EC 4.2.1.59
   14-methyl-3-hydroxy-hexa-decanoyl-ACP => 14-methyl-trans-hexa-dec-2-enoyl-ACP + H2O  (cytosol)

18. 14mtpalm2eACP[c][e]:nad[c]P+ oxidoreductase (A-specific) (EAR14M16), EC 1.3.1.10
   14-methyl-trans-hexa-dec-2-enoyl-ACP + H+ + NADPH => 14-methyl-hexa-decanoyl-ACP + NADP+  (cytosol)
   Genes: WP_023476918.1

19. 14-methyl-trans-hexa-dec-2-enoyl-ACPNAD+ oxidoreductase (A-specific) (EAR14M16x), EC 1.3.1.9
   14-methyl-trans-hexa-dec-2-enoyl-ACP + H+ + NADH => 14-methyl-hexa-decanoyl-ACP + NAD+  (cytosol)
   Genes: BCPG_RS27490

20. 12-methyl-trans-tetra-dec-2-enoyl-ACPNAD+ oxidoreductase (A-specific) (EAR12M14x), EC 1.3.1.9
   12-methyl-trans-tetra-dec-2-enoyl-ACP + H+ + NADH => 12-methyl-tetra-decanoyl-ACP + NAD+  (cytosol)
   Genes: BCPG_RS27490

21. 11-methyl-dodecanoyl-ACPmalonyl-[acyl-carrier-protein] C-acyltransferase (decarboxylating) (3OAS11M12), EC 2.3.1.41
   11-methyl-dodecanoyl-ACP + H+ + Malonyl-[acyl-carrier protein] => 13-methyl-3-oxo-tetra-decanoyl-ACP + acyl carrier protein + CO2  (cytosol)
   Genes: (BCPG_RS03515 or BCPG_RS22580) and BCPG_RS03495

22. 13-methyl-3-oxo-tetra-decanoyl-ACPNADP+ oxidoreductase (3OAR13M14), EC 1.1.1.100
   13-methyl-3-oxo-tetra-decanoyl-ACP + H+ + NADPH <=> 13-methyl-3-hydroxy-tetra-decanoyl-ACP + NADP+  (cytosol)
   Genes: BCPG_RS24340 or BCPG_RS29575 or BCPG_RS20835 or BCPG_RS12120 or BCPG_RS03505 or BCPG_RS18825 or BCPG_RS31130

23. 13-methyl-3-hydroxy-tetra-decanoyl-ACP hydro-lyase (3HAD13M14), EC 4.2.1.59
   13-methyl-3-hydroxy-tetra-decanoyl-ACP => 13-methyl-trans-tetra-dec-2-enoyl-ACP + H2O  (cytosol)

24. 13mtmrs2eACP[c][e]:nad[c]P+ oxidoreductase (A-specific) (EAR13M14), EC 1.3.1.10
   13-methyl-trans-tetra-dec-2-enoyl-ACP + H+ + NADPH => 13-methyl-tetra-decanoyl-ACP + NADP+  (cytosol)
   Genes: WP_023476918.1

25. 13-methyl-tetra-decanoyl-ACPmalonyl-[acyl-carrier-protein] C-acyltransferase (decarboxylating) (3OAS13M14), EC 2.3.1.41
   13-methyl-tetra-decanoyl-ACP + H+ + Malonyl-[acyl-carrier protein] => 15-methyl-3-oxo-hexa-decanoyl-ACP + acyl carrier protein + CO2  (cytosol)
   Genes: (BCPG_RS03515 or BCPG_RS22580) and BCPG_RS03495

26. 15-methyl-3-oxo-hexa-decanoyl-ACPNADP+ oxidoreductase (3OAR15M16), EC 1.1.1.100
   15-methyl-3-oxo-hexa-decanoyl-ACP + H+ + NADPH <=> 15-methyl-3-hydroxy-hexa-decanoyl-ACP + NADP+  (cytosol)
   Genes: BCPG_RS20835 or BCPG_RS29575 or BCPG_RS24340 or BCPG_RS12120 or BCPG_RS18825 or BCPG_RS03505 or BCPG_RS31130

27. 15-methyl-3-hydroxy-hexa-decanoyl-ACP hydro-lyase (3HAD15M16), EC 4.2.1.59
   15-methyl-3-hydroxy-hexa-decanoyl-ACP => 15-methyl-trans-hexa-dec-2-enoyl-ACP + H2O  (cytosol)

28. 15mtpalm2eACP[c][e]:nad[c]P+ oxidoreductase (A-specific) (EAR15M16), EC 1.3.1.10
   15-methyl-trans-hexa-dec-2-enoyl-ACP + H+ + NADPH => 15-methyl-hexa-decanoyl-ACP + NADP+  (cytosol)
   Genes: WP_023476918.1

29. 15-methyl-trans-hexa-dec-2-enoyl-ACPNAD+ oxidoreductase (A-specific) (EAR15M16x), EC 1.3.1.9
   15-methyl-trans-hexa-dec-2-enoyl-ACP + H+ + NADH => 15-methyl-hexa-decanoyl-ACP + NAD+  (cytosol)
   Genes: BCPG_RS27490

30. 13-methyl-trans-tetra-dec-2-enoyl-ACPNAD+ oxidoreductase (A-specific) (EAR13M14x), EC 1.3.1.9
   13-methyl-trans-tetra-dec-2-enoyl-ACP + H+ + NADH => 13-methyl-tetra-decanoyl-ACP + NAD+  (cytosol)
   Genes: BCPG_RS27490

31. 12-methyl-tridecanoyl-ACPmalonyl-[acyl-carrier-protein] C-acyltransferase (decarboxylating) (3OAS12M13), EC 2.3.1.41
   12-methyl-tridecanoyl-ACP + H+ + Malonyl-[acyl-carrier protein] => 14-methyl-3-oxo-pentadecanoyl-ACP + acyl carrier protein + CO2  (cytosol)
   Genes: (BCPG_RS03515 or BCPG_RS22580) and BCPG_RS03495

32. 14-methyl-3-oxo-pentadecanoyl-ACPNADP+ oxidoreductase (3OAR14M15), EC 1.1.1.100
   14-methyl-3-oxo-pentadecanoyl-ACP + H+ + NADPH <=> 14-methyl-3-hydroxy-pentadecanoyl-ACP + NADP+  (cytosol)
   Genes: BCPG_RS31130 or BCPG_RS18825 or BCPG_RS03505 or BCPG_RS29575 or BCPG_RS24340 or BCPG_RS20835 or BCPG_RS12120

33. 3-oxoacyl-[acyl-carrier-protein] synthase (n-C16:0) (3OAS160), EC 2.3.1.41
   H+ + Malonyl-[acyl-carrier protein] + Myristoyl-ACP (n-C14:0ACP) => 3-Oxohexadecanoyl-[acyl-carrier protein] + acyl carrier protein + CO2  (cytosol)
   Genes: (BCPG_RS03515 or BCPG_RS22580) and BCPG_RS03495

34. 3-oxoacyl-[acyl-carrier-protein] reductase (n-C16:0) (3OAR160), EC 1.1.1.100
   3-Oxohexadecanoyl-[acyl-carrier protein] + H+ + NADPH <=> R-3-hydroxypalmitoyl-[acyl-carrier protein] + NADP+  (cytosol)
   Genes: BCPG_RS31130 or BCPG_RS18825 or BCPG_RS03505 or BCPG_RS29575 or BCPG_RS20835 or BCPG_RS24340 or BCPG_RS12120

35. 3-oxoacyl-[acyl-carrier-protein] synthase (n-C18:0) (3OAS180), EC 2.3.1.41
   H+ + Malonyl-[acyl-carrier protein] + Palmitoyl-ACP (n-C16:0ACP) => 3-Oxooctadecanoyl-[acyl-carrier protein] + acyl carrier protein + CO2  (cytosol)
   Genes: BCPG_RS03495 and (BCPG_RS22580 or BCPG_RS03515)

36. 3-oxoacyl-[acyl-carrier-protein] reductase (n-C18:0) (3OAR180), EC 1.1.1.100
   3-Oxooctadecanoyl-[acyl-carrier protein] + H+ + NADPH <=> (R)-3-Hydroxyoctadecanoyl-[acyl-carrier protein] + NADP+  (cytosol)
   Genes: BCPG_RS31130 or BCPG_RS03505 or BCPG_RS18825 or BCPG_RS29575 or BCPG_RS20835 or BCPG_RS24340 or BCPG_RS12120

37. 2-methylpropionyl-ACPmalonyl-[acyl-carrier-protein] C-acyltransferase (decarboxylating) (3OAS2M3), EC 2.3.1.41
   2-methylpropionyl-ACP,isobutyryl-ACP + H+ + Malonyl-[acyl-carrier protein] => 4-methyl-3-oxo-pentanoyl-ACP + acyl carrier protein + CO2  (cytosol)
   Genes: (BCPG_RS22580 or BCPG_RS03515) and BCPG_RS03495

38. 4-methyl-3-oxo-pentanoyl-ACPNADP+ oxidoreductase (3OAR4M5), EC 1.1.1.100
   4-methyl-3-oxo-pentanoyl-ACP + H+ + NADPH <=> 4-methyl-3-hydroxy-pentanoyl-ACP + NADP+  (cytosol)
   Genes: BCPG_RS31130 or BCPG_RS03505 or BCPG_RS18825 or BCPG_RS20835 or BCPG_RS29575 or BCPG_RS24340 or BCPG_RS12120

39. 3-methylbutanoyl-ACPmalonyl-[acyl-carrier-protein] C-acyltransferase (decarboxylating) (3OAS3M4), EC 2.3.1.41
   3-methylbutanoyl-ACP,isovaleryl-ACP + H+ + Malonyl-[acyl-carrier protein] => 5-methyl-3-oxo-hexanoyl-ACP + acyl carrier protein + CO2  (cytosol)
   Genes: BCPG_RS03495 and (BCPG_RS22580 or BCPG_RS03515)

40. 5-methyl-3-oxo-hexanoyl-ACPNADP+ oxidoreductase (3OAR5M6), EC 1.1.1.100
   5-methyl-3-oxo-hexanoyl-ACP + H+ + NADPH <=> 5-methyl-3-hydroxy-hexanoyl-ACP + NADP+  (cytosol)
   Genes: BCPG_RS12120 or BCPG_RS29575 or BCPG_RS24340 or BCPG_RS20835 or BCPG_RS03505 or BCPG_RS18825 or BCPG_RS31130

41. 5-methyl-3-hydroxy-hexanoyl-ACP hydro-lyase (3HAD5M6), EC 4.2.1.59
   5-methyl-3-hydroxy-hexanoyl-ACP => 5-methyl-trans-hex-2-enoyl-ACP + H2O  (cytosol)

42. 5mthex2eACP[c][e]:nad[c]P+ oxidoreductase (A-specific) (EAR5M6), EC 1.3.1.10
   5-methyl-trans-hex-2-enoyl-ACP + H+ + NADPH => 5-methyl-hexanoyl-ACP + NADP+  (cytosol)
   Genes: WP_023476918.1

43. 5-methyl-hexanoyl-ACPmalonyl-[acyl-carrier-protein] C-acyltransferase (decarboxylating) (3OAS5M6), EC 2.3.1.41
   5-methyl-hexanoyl-ACP + H+ + Malonyl-[acyl-carrier protein] => 7-methyl-3-oxo-octanoyl-ACP + acyl carrier protein + CO2  (cytosol)
   Genes: BCPG_RS03495 and (BCPG_RS03515 or BCPG_RS22580)

44. 7-methyl-3-oxo-octanoyl-ACPNADP+ oxidoreductase (3OAR7M8), EC 1.1.1.100
   7-methyl-3-oxo-octanoyl-ACP + H+ + NADPH <=> 7-methyl-3-hydroxy-octanoyl-ACP + NADP+  (cytosol)
   Genes: BCPG_RS29575 or BCPG_RS24340 or BCPG_RS20835 or BCPG_RS12120 or BCPG_RS03505 or BCPG_RS18825 or BCPG_RS31130

45. 7-methyl-3-hydroxy-octanoyl-ACP hydro-lyase (3HAD7M8), EC 4.2.1.59
   7-methyl-3-hydroxy-octanoyl-ACP => 7-methyl-trans-oct-2-enoyl-ACP + H2O  (cytosol)

46. 7mtoct2eACP[c][e]:nad[c]P+ oxidoreductase (A-specific) (EAR7M8), EC 1.3.1.10
   7-methyl-trans-oct-2-enoyl-ACP + H+ + NADPH => 7-methyl-octanoyl-ACP + NADP+  (cytosol)
   Genes: WP_023476918.1

47. 7-methyl-octanoyl-ACPmalonyl-[acyl-carrier-protein] C-acyltransferase (decarboxylating) (3OAS7M8), EC 2.3.1.41
   7-methyl-octanoyl-ACP + H+ + Malonyl-[acyl-carrier protein] => 9-methyl-3-oxo-decanoyl-ACP + acyl carrier protein + CO2  (cytosol)
   Genes: (BCPG_RS03515 or BCPG_RS22580) and BCPG_RS03495

48. 9-methyl-3-oxo-decanoyl-ACPNADP+ oxidoreductase (3OAR9M10), EC 1.1.1.100
   9-methyl-3-oxo-decanoyl-ACP + H+ + NADPH <=> 9-methyl-3-hydroxy-decanoyl-ACP + NADP+  (cytosol)
   Genes: BCPG_RS31130 or BCPG_RS24340 or BCPG_RS29575 or BCPG_RS12120 or BCPG_RS20835 or BCPG_RS18825 or BCPG_RS03505

49. 9-methyl-3-hydroxy-decanoyl-ACP hydro-lyase (3HAD9M10), EC 4.2.1.59
   9-methyl-3-hydroxy-decanoyl-ACP => 9-methyl-trans-dec-2-enoyl-ACP + H2O  (cytosol)

50. 9mtdec2eACP[c][e]:nad[c]P+ oxidoreductase (A-specific (EAR9M10), EC 1.3.1.10
   9-methyl-trans-dec-2-enoyl-ACP + H+ + NADPH => 9-methyl-decanoyl-ACP + NADP+  (cytosol)
   Genes: WP_023476918.1

51. 9-methyl-decanoyl-ACPmalonyl-[acyl-carrier-protein] C-acyltransferase (decarboxylating) (3OAS9M10), EC 2.3.1.41
   9-methyl-decanoyl-ACP + H+ + Malonyl-[acyl-carrier protein] => 11-methyl-3-oxo-dodecanoyl-ACP + acyl carrier protein + CO2  (cytosol)
   Genes: BCPG_RS03495 and (BCPG_RS22580 or BCPG_RS03515)

52. 11-methyl-3-oxo-dodecanoyl-ACPNADP+ oxidoreductase (3OAR11M12), EC 1.1.1.100
   11-methyl-3-oxo-dodecanoyl-ACP + H+ + NADPH <=> 11-methyl-3-hydroxy-dodecanoyl-ACP + NADP+  (cytosol)
   Genes: BCPG_RS31130 or BCPG_RS03505 or BCPG_RS18825 or BCPG_RS29575 or BCPG_RS24340 or BCPG_RS20835 or BCPG_RS12120

53. 11-methyl-3-hydroxy-dodecanoyl-ACP hydro-lyase (3HAD11M12), EC 4.2.1.59
   11-methyl-3-hydroxy-dodecanoyl-ACP => 11-methyl-trans-dodec-2-enoyl-ACP + H2O  (cytosol)

54. 11mtddec2eACP[c][e]:nad[c]P+ oxidoreductase (A-specific) (EAR11M12), EC 1.3.1.10
   11-methyl-trans-dodec-2-enoyl-ACP + H+ + NADPH => 11-methyl-dodecanoyl-ACP + NADP+  (cytosol)
   Genes: WP_023476918.1

55. 11-methyl-trans-dodec-2-enoyl-ACPNAD+ oxidoreductase (A-specific) (EAR11M12x), EC 1.3.1.9
   11-methyl-trans-dodec-2-enoyl-ACP + H+ + NADH => 11-methyl-dodecanoyl-ACP + NAD+  (cytosol)
   Genes: BCPG_RS27490

56. 9-methyl-trans-dec-2-enoyl-ACPNAD+ oxidoreductase (A-specific) (EAR9M10x), EC 1.3.1.9
   9-methyl-trans-dec-2-enoyl-ACP + H+ + NADH => 9-methyl-decanoyl-ACP + NAD+  (cytosol)
   Genes: BCPG_RS27490

57. 7-methyl-trans-oct-2-enoyl-ACPNAD+ oxidoreductase (A-specific) (EAR7M8x), EC 1.3.1.9
   7-methyl-trans-oct-2-enoyl-ACP + H+ + NADH => 7-methyl-octanoyl-ACP + NAD+  (cytosol)
   Genes: BCPG_RS27490

58. 5-methyl-trans-hex-2-enoyl-ACPNAD+ oxidoreductase (A-specific) (EAR5M6x), EC 1.3.1.9
   5-methyl-trans-hex-2-enoyl-ACP + H+ + NADH => 5-methyl-hexanoyl-ACP + NAD+  (cytosol)
   Genes: BCPG_RS27490

59. 4-methyl-3-oxo-hexanoyl-ACPmalonyl-[acyl-carrier-protein] C-acyltransferase (decarboxylating) (3OAS4M3O6), EC 2.3.1.41
   2-methylbutanoyl-ACP,2-methylbutyryl-ACP + H+ + Malonyl-[acyl-carrier protein] => 4-methyl-3-oxo-hexanoyl-ACP + acyl carrier protein + CO2  (cytosol)
   Genes: BCPG_RS03495 and (BCPG_RS03515 or BCPG_RS22580)

60. 4-methyl-3-oxo-hexanoyl-ACPNADP+ oxidoreductase (3OAR4M6), EC 1.1.1.100
   4-methyl-3-oxo-hexanoyl-ACP + H+ + NADPH <=> 4-methyl-3-hydroxy-hexanoyl-ACP + NADP+  (cytosol)
   Genes: BCPG_RS20835 or BCPG_RS29575 or BCPG_RS24340 or BCPG_RS12120 or BCPG_RS18825 or BCPG_RS03505 or BCPG_RS31130

61. 4-methyl-3-hydroxy-hexanoyl-ACP hydro-lyase (3HAD4M6), EC 4.2.1.59
   4-methyl-3-hydroxy-hexanoyl-ACP => 4-methyl-trans-hex-2-enoyl-ACP + H2O  (cytosol)

62. 4mthex2eACP[c][e]:nad[c]P+ oxidoreductase (A-specific) (EAR4M6), EC 1.3.1.10
   4-methyl-trans-hex-2-enoyl-ACP + H+ + NADPH => 4-methyl-hexanoyl-ACP + NADP+  (cytosol)
   Genes: WP_023476918.1

63. 4-methyl-hexanoyl-ACPmalonyl-[acyl-carrier-protein] C-acyltransferase (decarboxylating) (3OAS4M6), EC 2.3.1.41
   4-methyl-hexanoyl-ACP + H+ + Malonyl-[acyl-carrier protein] => 6-methyl-3-oxo-octanoyl-ACP + acyl carrier protein + CO2  (cytosol)
   Genes: (BCPG_RS22580 or BCPG_RS03515) and BCPG_RS03495

64. 6-methyl-3-oxo-octanoyl-ACPNADP+ oxidoreductase (3OAR6M8), EC 1.1.1.100
   6-methyl-3-oxo-octanoyl-ACP + H+ + NADPH <=> 6-methyl-3-hydroxy-octanoyl-ACP + NADP+  (cytosol)
   Genes: BCPG_RS31130 or BCPG_RS18825 or BCPG_RS03505 or BCPG_RS29575 or BCPG_RS20835 or BCPG_RS24340 or BCPG_RS12120

65. 6-methyl-3-hydroxy-octanoyl-ACP hydro-lyase (3HAD6M8), EC 4.2.1.59
   6-methyl-3-hydroxy-octanoyl-ACP => 6-methyl-trans-oct-2-enoyl-ACP + H2O  (cytosol)

66. 6mtoct2eACP[c][e]:nad[c]P+ oxidoreductase (A-specific) (EAR6M8), EC 1.3.1.10
   6-methyl-trans-oct-2-enoyl-ACP + H+ + NADPH => 6-methyl-octanoyl-ACP + NADP+  (cytosol)
   Genes: WP_023476918.1

67. 6-methyl-octanoyl-ACPmalonyl-[acyl-carrier-protein] C-acyltransferase (decarboxylating) (3OAS6M8), EC 2.3.1.41
   6-methyl-octanoyl-ACP + H+ + Malonyl-[acyl-carrier protein] => 8-methyl-3-oxo-decanoyl-ACP + acyl carrier protein + CO2  (cytosol)
   Genes: (BCPG_RS22580 or BCPG_RS03515) and BCPG_RS03495

68. 8-methyl-3-oxo-decanoyl-ACPNADP+ oxidoreductase (3OAR8M10), EC 1.1.1.100
   8-methyl-3-oxo-decanoyl-ACP + H+ + NADPH <=> 8-methyl-3-hydroxy-decanoyl-ACP + NADP+  (cytosol)
   Genes: BCPG_RS31130 or BCPG_RS18825 or BCPG_RS03505 or BCPG_RS29575 or BCPG_RS20835 or BCPG_RS24340 or BCPG_RS12120

69. 8-methyl-3-hydroxy-decanoyl-ACP hydro-lyase (3HAD8M10), EC 4.2.1.59
   8-methyl-3-hydroxy-decanoyl-ACP => 8-methyl-trans-dec-2-enoyl-ACP + H2O  (cytosol)

70. 8mtdec2eACP[c][e]:nad[c]P+ oxidoreductase (A-specific) (EAR8M10), EC 1.3.1.10
   8-methyl-trans-dec-2-enoyl-ACP + H+ + NADPH => 8-methyl-decanoyl-ACP + NADP+  (cytosol)
   Genes: WP_023476918.1

71. 8-methyl-decanoyl-ACPmalonyl-[acyl-carrier-protein] C-acyltransferase (decarboxylating) (3OAS8M10), EC 2.3.1.41
   8-methyl-decanoyl-ACP + H+ + Malonyl-[acyl-carrier protein] => 10-methyl-3-oxo-dodecanoyl-ACP + acyl carrier protein + CO2  (cytosol)
   Genes: (BCPG_RS22580 or BCPG_RS03515) and BCPG_RS03495

72. 10-methyl-3-oxo-dodecanoyl-ACPNADP+ oxidoreductase (3OAR10M12), EC 1.1.1.100
   10-methyl-3-oxo-dodecanoyl-ACP + H+ + NADPH <=> 10-methyl-3-hydroxy-dodecanoyl-ACP + NADP+  (cytosol)
   Genes: BCPG_RS31130 or BCPG_RS18825 or BCPG_RS03505 or BCPG_RS29575 or BCPG_RS20835 or BCPG_RS24340 or BCPG_RS12120

73. 10-methyl-3-hydroxy-dodecanoyl-ACP hydro-lyase (3HAD10M12), EC 4.2.1.59
   10-methyl-3-hydroxy-dodecanoyl-ACP => 10-methyl-trans-dodec-2-enoyl-ACP + H2O  (cytosol)

74. 10mtddec2eACP[c][e]:nad[c]P+ oxidoreductase (A-specific) (EAR10M12), EC 1.3.1.10
   10-methyl-trans-dodec-2-enoyl-ACP + H+ + NADPH => 10-methyl-dodecanoyl-ACP + NADP+  (cytosol)
   Genes: WP_023476918.1

75. 10-methyl-trans-dodec-2-enoyl-ACPNAD+ oxidoreductase (A-specific) (EAR10M12x), EC 1.3.1.9
   10-methyl-trans-dodec-2-enoyl-ACP + H+ + NADH => 10-methyl-dodecanoyl-ACP + NAD+  (cytosol)
   Genes: BCPG_RS27490

76. 8-methyl-trans-dec-2-enoyl-ACPNAD+ oxidoreductase (A-specific) (EAR8M10x), EC 1.3.1.9
   8-methyl-trans-dec-2-enoyl-ACP + H+ + NADH => 8-methyl-decanoyl-ACP + NAD+  (cytosol)
   Genes: BCPG_RS27490

77. 6-methyl-trans-oct-2-enoyl-ACPNAD+ oxidoreductase (A-specific) (EAR6M8x), EC 1.3.1.9
   6-methyl-trans-oct-2-enoyl-ACP + H+ + NADH => 6-methyl-octanoyl-ACP + NAD+  (cytosol)
   Genes: BCPG_RS27490

78. 4-methyl-trans-hex-2-enoyl-ACPNAD+ oxidoreductase (A-specific) (EAR4M6x), EC 1.3.1.9
   4-methyl-trans-hex-2-enoyl-ACP + H+ + NADH => 4-methyl-hexanoyl-ACP + NAD+  (cytosol)
   Genes: BCPG_RS27490

79. 4-methyl-pentanoyl-ACPmalonyl-[acyl-carrier-protein] C-acyltransferase (decarboxylating) (3OAS4M5), EC 2.3.1.41
   4-methyl-pentanoyl-ACP + H+ + Malonyl-[acyl-carrier protein] => 6-methyl-3-oxo-heptanoyl-ACP + acyl carrier protein + CO2  (cytosol)
   Genes: BCPG_RS03495 and (BCPG_RS03515 or BCPG_RS22580)

80. 6-methyl-3-oxo-heptanoyl-ACPNADP+ oxidoreductase (3OAR6M7), EC 1.1.1.100
   6-methyl-3-oxo-heptanoyl-ACP + H+ + NADPH <=> 6-methyl-3-hydroxy-heptanoyl-ACP + NADP+  (cytosol)
   Genes: BCPG_RS18825 or BCPG_RS03505 or BCPG_RS29575 or BCPG_RS24340 or BCPG_RS12120 or BCPG_RS20835 or BCPG_RS31130

81. 3-oxoacyl-[acyl-carrier-protein] synthase (n-C6:0) (3OAS60), EC 2.3.1.41
   Butyryl-ACP (n-C4:0ACP) + H+ + Malonyl-[acyl-carrier protein] => 3-Oxohexanoyl-[acyl-carrier protein] + acyl carrier protein + CO2  (cytosol)
   Genes: (BCPG_RS03515 or BCPG_RS22580) and BCPG_RS03495

82. 3-oxoacyl-[acyl-carrier-protein] reductase (n-C6:0) (3OAR60), EC 1.1.1.100
   3-Oxohexanoyl-[acyl-carrier protein] + H+ + NADPH <=> (R)-3-Hydroxyhexanoyl-[acyl-carrier protein] + NADP+  (cytosol)
   Genes: BCPG_RS31130 or BCPG_RS03505 or BCPG_RS18825 or BCPG_RS29575 or BCPG_RS24340 or BCPG_RS12120 or BCPG_RS20835

83. 6-methyl-heptanoyl-ACPmalonyl-[acyl-carrier-protein] C-acyltransferase (decarboxylating) (3OAS6M7), EC 2.3.1.41
   6-methyl-heptanoyl-ACP + H+ + Malonyl-[acyl-carrier protein] => 8-methyl-3-oxo-nonanoyl-ACP + acyl carrier protein + CO2  (cytosol)
   Genes: (BCPG_RS22580 or BCPG_RS03515) and BCPG_RS03495

84. 8-methyl-3-oxo-nonanoyl-ACPNADP+ oxidoreductase (3OAR8M9), EC 1.1.1.100
   8-methyl-3-oxo-nonanoyl-ACP + H+ + NADPH <=> 8-methyl-3-hydroxy-nonanoyl-ACP + NADP+  (cytosol)
   Genes: BCPG_RS03505 or BCPG_RS18825 or BCPG_RS29575 or BCPG_RS24340 or BCPG_RS12120 or BCPG_RS20835 or BCPG_RS31130

85. 3-oxoacyl-[acyl-carrier-protein] synthase (n-C8:0) (3OAS80), EC 2.3.1.41
   H+ + Hexanoyl-ACP (n-C6:0ACP) + Malonyl-[acyl-carrier protein] => 3-Oxooctanoyl-[acyl-carrier protein] + acyl carrier protein + CO2  (cytosol)
   Genes: BCPG_RS03495 and (BCPG_RS03515 or BCPG_RS22580)

86. 3-oxoacyl-[acyl-carrier-protein] reductase (n-C8:0) (3OAR80), EC 1.1.1.100
   3-Oxooctanoyl-[acyl-carrier protein] + H+ + NADPH <=> (R)-3-Hydroxyoctanoyl-[acyl-carrier protein] + NADP+  (cytosol)
   Genes: BCPG_RS18825 or BCPG_RS03505 or BCPG_RS29575 or BCPG_RS24340 or BCPG_RS20835 or BCPG_RS12120 or BCPG_RS31130